# De Novo Triacylglycerol Biosynthesis TG(18:1(9Z)/14:1(9Z)/22:5(4Z,7Z,10Z,13Z,16Z)) (PW173040)

Organism: Rattus norvegicus
Category: Metabolic
Propagated by homology from PW023131

## Description
A triglyceride (TG, triacylglycerol, TAG, or triacylglyceride) is an ester derived from glycerol and three fatty acids. Triglycerides are the main constituents of body fat in humans and other animals, as well as vegetable fat. They are also present in the blood to enable the bidirectional transference of adipose fat and blood glucose from the liver, and are a major component of human skin oils. (Wikipedia) De novo biosynthesis of triglycerides is also known as the phosphatidic acid pathway, and it is mainly associated with the liver and adipose tissue. All membrane-localized enzymes are coloured dark green in the image. First, dihydroxyacetone phosphate (or glycerone phosphate) from glycolysis is used by the cytosolic enzyme glycerol-3-phosphate dehydrogenase [NAD(+)] to synthesize sn-glycerol 3-phosphate. Second, the mitochondrial outer membrane enzyme glycerol-3-phosphate acyltransferase esterifies an acyl-group to the sn-1 position of sn-glycerol 3-phosphate to form 1-acyl-sn-glycerol 3-phosphate (lysophosphatidic acid or LPA). The next three steps are localized to the endoplasmic reticulum membrane. The enzyme 1-acyl-sn-glycerol-3-phosphate acyltransferase converts LPA into phosphatidic acid (1,2-diacyl-sn-glycerol 3-phosphate) by esterifying an acyl-group to the sn-2 position of the glycerol backbone. Next, magnesium-dependent phosphatidate phosphatase catalyzes the conversion of phosphatidic acid into diacylglycerol. Last, the enzyme diacylglycerol O-acyltransferase synthesizes triacylglycerol from diacylglycerol and a fatty acyl-CoA.

## Reactions among these elements
1. Dihydroxyacetone phosphate + NADH => Glycerol 3-phosphate + NAD; catalyst: Glycerol-3-phosphate dehydrogenase [NAD(+)], cytoplasmic
2. Oleoyl-CoA + Glycerol 3-phosphate => Coenzyme A + LysoPA(18:1(9Z)/0:0); catalyst: Glycerol-3-phosphate acyltransferase (Gpat2), glycerol-3-phosphate acyltransferase
3. LysoPA(18:1(9Z)/0:0) + Myristoleoyl-CoA => Coenzyme A + PA(18:1(9Z)/14:1(9Z)); catalyst: 1-Acyl-sn-glycerol-3-phosphate acyltransferase
4. PA(18:1(9Z)/14:1(9Z)) + Water => DG(18:1(9Z)/14:1(9Z)/0:0) + Phosphate; catalyst: Phosphatidate phosphatase
5. DG(18:1(9Z)/14:1(9Z)/0:0) + Osbondoyl-CoA => TG(18:1(9Z)/14:1(9Z)/22:5(4Z,7Z,10Z,13Z,16Z)) + Coenzyme A; catalyst: Diacylglycerol O-acyltransferase

## Proteins
Glycerol-3-phosphate dehydrogenase [NAD(+)], cytoplasmic (Gpd1, Q5I0F4)

## Metabolites
Coenzyme A; DG(18:1(9Z)/14:1(9Z)/0:0); Dihydroxyacetone phosphate; Glycerol 3-phosphate; Hydrogen Ion; LysoPA(18:1(9Z)/0:0); Myristoleoyl-CoA; NAD; NADH; Oleoyl-CoA; Osbondoyl-CoA; PA(18:1(9Z)/14:1(9Z)); Phosphate; TG(18:1(9Z)/14:1(9Z)/22:5(4Z,7Z,10Z,13Z,16Z)); Water